E. coli iJR904 (bioasp/meneco-pp): genome-scale metabolic model of an organism or community that the file does not name
File 1435.sbml in the GitHub repository bioasp/meneco-pp.

The model has 657 reactions, 904 metabolites and 0 genes. Metabolites by compartment: cytosol 618, boundary 143, extraorganism 143.
The model file names no subsystems; reactions are grouped by the subsystem or pathway that their identifiers have in BiGG, VMH, KEGG or MetaCyc, so a group may be only a fragment of its pathway.

Subsystems (reactions, genes):
- Exchange/demand reaction: 81, 0
- Alternate Carbon Metabolism: 74, 0
- Cofactor and Prosthetic Group Biosynthesis: 71, 0
- Nucleotide Salvage Pathway: 59, 0
- Transport: 50, 0
- Transport, extracellular: 43, 0
- Cell Envelope Biosynthesis: 32, 0
- Arginine and proline metabolism: 32, 0
- Oxidative Phosphorylation: 25, 0
- Lipopolysaccharide Biosynthesis / Recycling: 15, 0
- Tyrosine, Tryptophan, and Phenylalanine Metabolism: 14, 0
- Reactions with no subsystem: 13, 0
- Membrane Lipid Metabolism: 11, 0
- Purine and Pyrimidine Biosynthesis: 10, 0
- Glycolysis / Gluconeogenesis: 10, 0
- Valine, leucine, and isoleucine metabolism: 9, 0
- Pyruvate metabolism: 8, 0
- Citric Acid Cycle: 8, 0
- Histidine metabolism: 7, 0
- Alanine and Aspartate Metabolism: 6, 0
- Pentose phosphate pathway: 6, 0
- Threonine and Lysine Metabolism: 5, 0
- Exchange and demand reactions: 5, 0
- ATP-driven transport: 4, 0
- Methionine Metabolism: 4, 0
- Folate Metabolism: 4, 0
- Glycerophospholipid metabolism: 4, 0
- Anaplerotic Reactions: 4, 0
- Glycine and Serine Metabolism: 4, 0
- Putative Transporters: 3, 0
- Methylglyoxal Metabolism: 3, 0
- Nitrogen metabolism: 2, 0
- Cysteine Metabolism: 2, 0
- Fatty Acid Metabolism: 2, 0
- Glutamate metabolism: 2, 0
- Glyoxylate Metabolism: 2, 0
- Glycine, serine, alanine, and threonine metabolism: 2, 0
- Alternate Carbon: 1, 0
- ARG transport: 1, 0
- Biomass and maintenance functions: 1, 0
- Glycine, serine and threonine metabolism: 1, 0
- Alternate Carbon and Nitrogen source, Amines and Polyamines Metabolism: 1, 0
- Heme synthesis: 1, 0
- Butanoate metabolism: 1, 0
- Energy Metabolism: 1, 0
- Ubiquinone and other terpenoid-quinone biosynthesis: 1, 0
- Oxidoreduction of electron transfer metabolites: 1, 0
- ORN transport: 1, 0
- Phenylalanine metabolism: 1, 0
- Peptidoglycan Metabolism: 1, 0
- Purine synthesis: 1, 0
- Fructose and mannose metabolism: 1, 0
- PEP-dependent transporter: 1, 0
- Selenoamino acid metabolism: 1, 0
- SUCC transport: 1, 0
- FUM transport: 1, 0
- Thiamine metabolism: 1, 0
- Glyoxylate and dicarboxylate metabolism: 1, 0